Methane metabolism in Gardnerella sp. 30-4
Subsystem of 1840518.6 (emmamglass/bacterialvaginosis_interactions), a genome-scale metabolic model of Gardnerella sp. 30-4. It holds 3 reactions and 3 genes.
The model file names no subsystems; reactions are grouped by the subsystem or pathway that their identifiers have in BiGG, VMH, KEGG or MetaCyc, so a group may be only a fragment of its pathway.
Gene identifiers with a prefix, such as gva:HMPREF0424_0114, appear to be sequence matches in KEGG and can belong to other species.

1. Fructose-Bisphosphate Aldolase, Putative (rxn31335_c), EC 4.1.2.13
   Glycerone-phosphate + Glyceraldehyde3-phosphate <=> D-fructose-1,6-bisphosphate  (cytosol)
   Genes: gva:HMPREF0424_0114

2. 5,10-methylenetetrahydromethanopterin:glycine hydroxymethyltransferase (rxn15964_c), EC 2.1.2.-, 2.1.2.1
   H4MPT + L-Serine <=> 5,10-Methylenetetrahydromethanopterin + H2O + Glycine  (cytosol)
   Genes: emt:CPZ25_004365

3. carbon-monoxide,water:ferredoxin oxidoreductase (rxn33380_c), EC 1.2.7.4
   Reducedferredoxin + CO2 + 3 H+ <=> CO + Oxidizedferredoxin + H2O  (cytosol)
   Genes: cthm:CFE_0172